A KEGG organism pathway
Organism: Pseudoalteromonas sp. JSTW (Prokaryotes > Bacteria > other Gammaproteobacteria > Pseudoalteromonas)
Genes are placed on KEGG's reference pathway by orthology. The organism may not use every step.
Only part of this genome's gene assignments is listed here.

Genes:
- gspC (GZH31_01455): general secretion pathway protein C [K02452]
- gspD (GZH31_01460): general secretion pathway protein D [K02453]
- gspE (GZH31_01465): general secretion pathway protein E [K02454; EC 7.4.2.8]
- gspF (GZH31_01470): general secretion pathway protein F [K02455]
- gspG (GZH31_01475): general secretion pathway protein G [K02456]
- gspI (GZH31_01485): general secretion pathway protein I [K02458]
- gspJ (GZH31_01490): general secretion pathway protein J [K02459]
- gspK (GZH31_01495): general secretion pathway protein K [K02460]
- gspL (GZH31_01500): general secretion pathway protein L [K02461]
- secA (GZH31_14540): preprotein translocase subunit SecA [K03070; EC 7.4.2.8]
- secB (GZH31_13565): preprotein translocase subunit SecB [K03071]
- secE (GZH31_01675): preprotein translocase subunit SecE [K03073]
- secF (GZH31_07245): preprotein translocase subunit SecF [K03074]
- secF (GZH31_14840): preprotein translocase subunit SecF [K03074]
- secG (GZH31_10690): preprotein translocase subunit SecG [K03075]
- secY (GZH31_01385): preprotein translocase subunit SecY [K03076]
- ffh (GZH31_10905): signal recognition particle subunit SRP54 [K03106; EC 3.6.5.4]
- ftsY (GZH31_02835): fused signal recognition particle receptor [K03110]
- tatA (GZH31_15760): sec-independent protein translocase protein TatA [K03116]
- tatB (GZH31_15765): sec-independent protein translocase protein TatB [K03117]
- tatC (GZH31_15770): sec-independent protein translocase protein TatC [K03118]
- yajC (GZH31_14850): preprotein translocase subunit YajC [K03210]
- yidC (GZH31_16335): YidC/Oxa1 family membrane protein insertase [K03217]
- tolC (GZH31_12875): outer membrane protein [K12340]

This pathway is Bacterial secretion system - Pseudoalteromonas sp. JSTW.
KEGG pathway psjs03070
Class: Environmental Information Processing > Membrane transport
